One subsystem of AGORA2 Escherichia coli DEC1A, a genome-scale metabolic model of Escherichia coli DEC1A, version 2.01: 6 reactions and 2 genes.

1. 7-alpha-hydroxysteroid dehydrogenase
   Cholate + Nicotinamide adenine dinucleotide ⇌ 3alpha,12alpha-Dihydroxy-7-oxo-5beta-cholanate + proton + Nicotinamide adenine dinucleotide - reduced  (cytosol)

2. 7-alpha hydroxysteroid dehydrogenase, NAD+ dependent, cholate specific, periplasmatic
   Cholate [periplasm] + Nicotinamide adenine dinucleotide [cytosol] ⇌ 3alpha,12alpha-Dihydroxy-7-oxo-5beta-cholanate [periplasm] + proton [cytosol] + Nicotinamide adenine dinucleotide - reduced [cytosol]

3. 7-alpha hydroxysteroid dehydrogenase, NAD+ dependent, chenodeoxycholate specific, periplasmatic
   chenodeoxycholate [periplasm] + Nicotinamide adenine dinucleotide [cytosol] ⇌ 7-Dehydrochenodeoxycholate [periplasm] + proton [cytosol] + Nicotinamide adenine dinucleotide - reduced [cytosol]

4. Glycodeoxycholate hydrolysis by bile salt hydrolase (EC 3.5.1.24), periplasmatic
   Glycodeoxycholic Acid + Water → deoxycholic acid + Glycine + proton  (periplasm)

5. rxn03289
   3alpha,7alpha,12alpha,24-Tetrahydroxy-5beta-cholestanoyl-CoA + Nicotinamide adenine dinucleotide ⇌ 3alpha,7alpha,12alpha-trihydroxy-24-oxo-5beta-cholestan-26-oyl-CoA(4-) + proton + Nicotinamide adenine dinucleotide - reduced  (cytosol)
   Genes: BE46_RS11145 or BE46_RS03520

6. Taurodeoxycholate hydrolysis by bile salt hydrolase (EC 3.5.1.24), periplasmatic
   Water + Taurodeoxycholic acid → deoxycholic acid + Taurine  (periplasm)

Subsystem: Bile acid metabolism